Alcanivorax-pacificus (paromita98/RECONSTRUCTION-OF-GENOME-SCALE-METABOLIC-MODEL): polyphosphate metabolism
Organism: Isoalcanivorax pacificus
3 reactions and 2 genes.

- PPi + ATP <=> ADP + Triphosphate in the cytosol. polyphosphate kinase (EC 2.7.4.1), encoded by NZ_CP004387_1_426627_424567.
- H2O + Guanosine 5'-triphosphate,3'-diphosphate => Phosphate + H+ + Guanosine 3',5'-bis(diphosphate) in the cytosol. Guanosine 3'-diphosphate 5'-triphosphate 5'-phosphohydrolase (EC 3.6.1.40), encoded by NZ_CP004387_1_423047_424480.
- Phosphate + ATP => PPi + ADP in the cytosol. polyphosphate kinase (EC 2.7.4.1), encoded by NZ_CP004387_1_426627_424567.

Genes: NZ_CP004387_1_426627_424567, NZ_CP004387_1_423047_424480